Cysteine and methionine metabolism in Novosphingobium aromaticivorans (strain DSM 12444)
Subsystem of Path2Models BMID000000140503, a genome-scale metabolic model of Novosphingobium aromaticivorans (strain DSM 12444). It holds 38 reactions and 38 genes.
The model assigns no subsystems; reactions are grouped by the KEGG pathway of their KEGG reaction, so a group may be only a fragment of its pathway. Arrows are two-way because the pipeline did not curate directions.

1. ATP:L-aspartate 4-phosphotransferase, EC 2.7.2.4
   ATP + L-aspartate(1-) <=> 4-phosphonato-L-aspartic acid(2-) + ADP  (intracellular)
   Genes: Saro_3304 or MetaCyc_GHBU_3377_MONOMER

2. L-Aspartate-4-semialdehyde:NADP+ oxidoreductase (phosphorylating), EC 1.2.1.11
   H(+) + 4-phosphonato-L-aspartic acid(2-) + NADPH <=> L-aspartate 4-semialdehyde + NADP(+) + phosphate  (intracellular)
   Genes: Saro_1410 or MetaCyc_GHBU_1433_MONOMER

3. L-Homoserine:NAD+ oxidoreductase, EC 1.1.1.3
   H(+) + NADH(2-) + L-aspartate 4-semialdehyde <=> L-homoserine zwitterion + NAD(+)  (intracellular)
   Genes: Saro_0019

4. L-homoserine:NADP+ oxidoreductase, EC 1.1.1.3
   H(+) + L-aspartate 4-semialdehyde + NADPH <=> L-homoserine zwitterion + NADP(+)  (intracellular)
   Genes: Saro_0019 or MetaCyc_GHBU_19_MONOMER

5. Succinyl-CoA:L-homoserine O-succinyltransferase, EC 2.3.1.46
   CoA + O-succinyl-L-homoserinate(1-) <=> L-homoserine zwitterion + succinyl-CoA(5-)  (intracellular)
   Genes: Saro_0684

6. Acetyl-CoA:L-homoserine O-acetyltransferase, EC 2.3.1.31
   CoA + O-acetyl-L-homoserine zwitterion <=> acetyl-CoA(4-) + L-homoserine zwitterion  (intracellular)

7. acetyl-CoA:L-serine O-acetyltransferase, EC 2.3.1.30
   CoA + O-acetyl-L-serine zwitterion <=> acetyl-CoA(4-) + L-serine  (intracellular)
   Genes: Saro_0902 or MetaCyc_GHBU_915_MONOMER

8. L-serine hydro-lyase (adding homocysteine; L-cystathionine-forming), EC 4.2.1.22
   H2O + L-cystathionine dizwitterion <=> homocysteine zwitterion + L-serine  (intracellular)
   Genes: MetaCyc_GHBU_1135_MONOMER

9. 5-Methyltetrahydrofolate:L-homocysteine S-methyltransferase, EC 2.1.1.13, 2.1.1.14
   L-methionine zwitterion + (6S)-5,6,7,8-tetrahydrofolate <=> homocysteine zwitterion + 5-methyltetrahydrofolate(2-)  (intracellular)
   Genes: Saro_3206 or Saro_3207 or Saro_2409 or MetaCyc_GHBU_3278_MONOMER or MetaCyc_GHBU_3279_MONOMER

10. L-cystathionine L-homocysteine-lyase (deaminating; pyruvate-forming), EC 4.4.1.8
   H2O + L-cystathionine dizwitterion <=> homocysteine zwitterion + NH4(+) + pyruvate  (intracellular)
   Genes: Saro_2554 or MetaCyc_GHBU_2599_MONOMER

11. 5-Methyltetrahydropteroyltri-L-glutamate:L-homocysteine S-methyltransferase, EC 2.1.1.14
   homocysteine zwitterion + 5-methyltetrahydropteroyltri-L-glutamate(4-) <=> tetrahydropteroyltri-L-glutamate(4-) + L-methionine zwitterion  (intracellular)
   Genes: Saro_2409 or Saro_3206 or Saro_3207 or MetaCyc_GHBU_2451_MONOMER

12. R07396, EC 2.6.1.2, 2.6.1.42, 2.6.1.5, 2.6.1.57, 2.6.1.6, 2.6.1.73
   4-methylthio-2-oxobutanoate + L-glutamate <=> 2-oxoglutarate + L-methionine zwitterion  (intracellular)
   Genes: Saro_0792

13. L-cysteate:2-oxoglutarate aminotransferase, EC 2.6.1.1
   2-oxoglutarate + L-cysteate(1-) <=> 3-sulfonatopyruvate(2-) + L-glutamate  (intracellular)
   Genes: Saro_0446

14. 3-sulfino-L-alanine:2-oxoglutarate aminotransferase, EC 2.6.1.-, 2.6.1.1
   2-oxoglutarate + 3-sulfino-L-alanine <=> 3-sulfinyl-pyruvate + L-glutamate  (intracellular)
   Genes: Saro_0446

15. L-Cysteine:2-oxoglutarate aminotransferase, EC 2.6.1.1, 2.6.1.3
   2-oxoglutarate + L-cysteine zwitterion <=> 3-mercaptopyruvate + L-glutamate  (intracellular)
   Genes: Saro_0446

16. 3-Mercaptopyruvate:cyanide sulfurtransferase, EC 2.8.1.2
   pyruvate + trioxidosulfanidosulfate(1-) <=> 3-mercaptopyruvate + HSO(3)(-)  (intracellular)
   Genes: Saro_2553

17. L-cysteine:2-oxoglutarate aminotransferase, EC 2.6.1.1
   2-oxoglutarate + L-cysteine zwitterion <=> 3-mercaptopyruvate + glutamate(1-)  (intracellular)
   Genes: Saro_0446

18. O-acetyl-L-homoserine acetate-lyase (L-homocysteine forming), EC 2.5.1.49
   H(+) + thioredoxin + trioxidosulfanidosulfate(1-) + O-acetyl-L-homoserine zwitterion <=> homocysteine zwitterion + thioredoxin disulfide + acetate + HSO(3)(-)  (intracellular)
   Genes: Saro_2665 or Saro_0813

19. O3-acetyl-L-serine:hydrogen-sulfide 2-amino-2-carboxyethyltransferase, EC 2.5.1.47, 2.5.1.49, 2.5.1.65, 4.2.99.8
   acetate + L-cysteine zwitterion <=> O-acetyl-L-serine zwitterion + hydrogen sulfide  (intracellular)
   Genes: Saro_1061 or Saro_1121 or Saro_2103 or MetaCyc_GHBU_1135_MONOMER or MetaCyc_GHBU_2141_MONOMER

20. O3-Acetyl-L-serine acetate-lyase (adding hydrogen sulfide), EC 2.5.1.47, 2.5.1.48
   H(+) + S-sulfo-L-cysteine + acetate <=> trioxidosulfanidosulfate(1-) + O-acetyl-L-serine zwitterion  (intracellular)
   Genes: MetaCyc_GHBU_1135_MONOMER or MetaCyc_GHBU_2141_MONOMER

21. O4-succinyl-L-homoserine:hydrogen sulfide S-(3-amino-3-carboxypropyl)transferase, EC 2.5.1.-, 2.5.1.48, 4.2.99.9
   O-succinyl-L-homoserinate(1-) + hydrogen sulfide <=> homocysteine zwitterion + succinate(2-)  (intracellular)
   Genes: Saro_2665

22. S-Adenosyl-L-homocysteine hydrolase, EC 3.3.1.1
   S-adenosyl-L-homocysteine + H2O <=> homocysteine zwitterion + adenosine  (intracellular)
   Genes: Saro_2003 or MetaCyc_GHBU_2039_MONOMER

23. O-acetyl-L-homoserine:hydrogen sulfide S-(3-amino-3-carboxypropyl)transferase, EC 2.5.1.49, 4.2.99.10, 4.2.99.8
   O-acetyl-L-homoserine zwitterion + hydrogen sulfide <=> homocysteine zwitterion + acetate  (intracellular)
   Genes: Saro_0813 or Saro_2665 or MetaCyc_GHBU_823_MONOMER

24. O-Acetyl-L-homoserine succinate-lyase (adding cysteine), EC 2.5.1.48, 2.5.1.49, 4.2.99.9
   H(+) + acetate + L-cystathionine dizwitterion <=> L-cysteine zwitterion + O-acetyl-L-homoserine zwitterion  (intracellular)
   Genes: Saro_2665

25. L-Cysteine hydrogen-sulfide-lyase (deaminating; pyruvate-forming), EC 4.1.99.1, 4.4.1.1, 4.4.1.8
   H2O + L-cysteine zwitterion <=> H(+) + NH4(+) + pyruvate + hydrogen sulfide  (intracellular)
   Genes: Saro_2554

26. L-methionine methanethiol-lyase (deaminating;2-oxobutanoate-forming), EC 4.4.1.11
   H2O + L-methionine zwitterion <=> NH4(+) + 2-oxobutanoate + methanethiol  (intracellular)
   Genes: Saro_3503 or MetaCyc_GHBU_3514_MONOMER

27. O-Succinyl-L-homoserine succinate-lyase (deaminating; 2-oxobutanoate-forming), EC 2.5.1.48, 4.2.99.9
   H(+) + H2O + O-succinyl-L-homoserinate(1-) <=> 2 H(+) + NH4(+) + 2-oxobutanoate + succinate(2-)  (intracellular)
   Genes: Saro_2665 or MetaCyc_GHBU_2729_MONOMER

28. L-cystathionine cysteine-lyase (deaminating; 2-oxobutanoate-forming), EC 4.4.1.1
   H2O + L-cystathionine dizwitterion <=> NH4(+) + 2-oxobutanoate + L-cysteine zwitterion  (intracellular)
   Genes: MetaCyc_GHBU_1135_MONOMER

29. O-Succinyl-L-homoserine succinate-lyase (adding cysteine), EC 2.5.1.48, 4.2.99.9
   H(+) + succinate(2-) + L-cystathionine dizwitterion <=> L-cysteine zwitterion + O-succinyl-L-homoserinate(1-)  (intracellular)
   Genes: Saro_2665 or MetaCyc_GHBU_2729_MONOMER

30. L-Cystine L-Cysteine-lyase (deaminating), EC 4.4.1.1, 4.4.1.8
   H2O + L-cystine zwitterion <=> NH4(+) + pyruvate + 3-disulfanyl-L-alanine zwitterion  (intracellular)
   Genes: Saro_2554

31. L-Methionine:oxygen oxidoreductase (deaminating), EC 1.4.3.2
   H2O + dioxygen + L-methionine zwitterion <=> NH4(+) + hydrogen peroxide + 4-methylthio-2-oxobutanoate  (intracellular)
   Genes: Saro_0792

32. S-Adenosyl-L-methionine:L-homocysteine S-methyltransferase, EC 2.1.1.-, 2.1.1.10
   H(+) + S-adenosyl-L-homocysteine + L-methionine zwitterion <=> homocysteine zwitterion + S-adenosyl-L-methionine  (intracellular)
   Genes: Saro_2409 or Saro_3206 or Saro_3207 or MetaCyc_GHBU_2509_MONOMER

33. ATP:L-methionine S-adenosyltransferase, EC 2.5.1.6
   H2O + ATP + L-methionine zwitterion <=> diphosphate(3-) + S-adenosyl-L-methionine + phosphate  (intracellular)
   Genes: Saro_0284 or MetaCyc_GHBU_289_MONOMER

34. Trimethylaminoacetate:L-homosysteine S-methyltransferase, EC 2.1.1.5
   homocysteine zwitterion + betaine <=> N,N-dimethylglycine zwitterion + L-methionine zwitterion  (intracellular)
   Genes: Saro_2409 or Saro_3206 or Saro_3207

35. S-(5-deoxy-D-ribos-5-yl)-L-homocysteine homocysteine-lyase [(4S)-4,5-dihydroxypentan-2,3-dione-forming], EC 4.4.1.21
   homocysteine zwitterion + (S)-4,5-dihydroxypentane-2,3-dione <=> S-(5-deoxy-D-ribos-5-yl)-L-homocysteine zwitterion  (intracellular)

36. S-Adenosyl-L-homocysteine homocysteinylribohydrolase, EC 3.2.2.9
   adenine + S-(5-deoxy-D-ribos-5-yl)-L-homocysteine zwitterion <=> S-adenosyl-L-homocysteine + H2O  (intracellular)
   Genes: Saro_3294 or MetaCyc_GHBU_3367_MONOMER

37. Methylthioadenosine methylthioribohydrolase, EC 3.2.2.16, 3.2.2.9
   adenine + 5-S-methyl-5-thio-alpha-D-ribofuranose <=> 5'-S-methyl-5'-thioadenosine + H2O  (intracellular)
   Genes: Saro_3294

38. 5-Methylthio-5-deoxy-D-ribose-1-phosphate ketol-isomerase, EC 5.3.1.23
   S-methyl-5-thio-alpha-D-ribose 1-phosphate(2-) <=> S-methyl-5-thio-D-ribulose 1-phosphate(2-)  (intracellular)

Genes: Saro_3304, MetaCyc_GHBU_3377_MONOMER, Saro_1410, MetaCyc_GHBU_1433_MONOMER, Saro_0019, MetaCyc_GHBU_19_MONOMER, Saro_0792, Saro_3294, Saro_3206, Saro_3207, Saro_2409, MetaCyc_GHBU_3278_MONOMER, MetaCyc_GHBU_3279_MONOMER, Saro_2554, MetaCyc_GHBU_2599_MONOMER, MetaCyc_GHBU_2451_MONOMER, Saro_0284, MetaCyc_GHBU_289_MONOMER, Saro_2003, MetaCyc_GHBU_2039_MONOMER, MetaCyc_GHBU_3367_MONOMER, Saro_2665, Saro_3503, MetaCyc_GHBU_3514_MONOMER, Saro_1061, Saro_1121, Saro_2103, MetaCyc_GHBU_1135_MONOMER, MetaCyc_GHBU_2141_MONOMER, Saro_0902, MetaCyc_GHBU_915_MONOMER, Saro_0446, Saro_2553, Saro_0684, MetaCyc_GHBU_2729_MONOMER, Saro_0813, MetaCyc_GHBU_823_MONOMER, MetaCyc_GHBU_2509_MONOMER